Nucleotide metabolism - Actinomadura citrea
KEGG pathway acir01232
Organism: Actinomadura citrea (Prokaryotes > Bacteria > Actinomycetota > Actinomadura)
Genes are placed on KEGG's reference pathway by orthology. The organism may not use every step.
Class: Pathway map

[Deoxyribonucleotide biosynthesis, ADP/GDP/CDP/UDP => dATP/dGTP/dCTP/dUTP (module M00053, complete in this genome)]
1) ADP => dADP. dADP + Thioredoxin disulfide + H2O <=> Thioredoxin + ADP (R02017, EC 1.17.4.1). Catalysed by ribonucleoside-diphosphate reductase alpha chain: OG979_19935, OG979_29350; ribonucleoside-diphosphate reductase beta chain: OG979_19940.
2) dADP <=> dATP. ATP + dADP <=> ADP + dATP (R01137, EC 2.7.4.6). Catalysed by nucleoside-diphosphate kinase: ndk (OG979_28995).
3) New starting compound: GDP => dGDP. dGDP + Thioredoxin disulfide + H2O <=> GDP + Thioredoxin (R02019, EC 1.17.4.1). Catalysed by ribonucleoside-diphosphate reductase alpha chain: OG979_19935, OG979_29350; ribonucleoside-diphosphate reductase beta chain: OG979_19940.
4) dGDP <=> dGTP. ATP + dGDP <=> ADP + dGTP (R01857, EC 2.7.4.6). Catalysed by nucleoside-diphosphate kinase: ndk.
5) New starting compound: CDP => dCDP. dCDP + Thioredoxin disulfide + H2O <=> Thioredoxin + CDP (R02024, EC 1.17.4.1). Catalysed by ribonucleoside-diphosphate reductase alpha chain: OG979_19935, OG979_29350; ribonucleoside-diphosphate reductase beta chain: OG979_19940.
6) dCDP <=> dCTP. ATP + dCDP <=> ADP + dCTP (R02326, EC 2.7.4.6). Catalysed by nucleoside-diphosphate kinase: ndk.
7) New starting compound: UDP <=> dUDP. dUDP + Thioredoxin disulfide + H2O <=> Thioredoxin + UDP (R02018, EC 1.17.4.1). Catalysed by ribonucleoside-diphosphate reductase alpha chain: OG979_19935, OG979_29350; ribonucleoside-diphosphate reductase beta chain: OG979_19940.
8) dUDP <=> dUTP. ATP + dUDP <=> ADP + dUTP (R02331, EC 2.7.4.6). Catalysed by nucleoside-diphosphate kinase: ndk.

[Pyrimidine deoxyribonucleotide biosynthesis, UDP => dTTP (module M00938, complete in this genome)]
1) UDP <=> dUDP. Reaction R02018 (OG979_19935, OG979_29350, OG979_19940), as in step 7 of module M00053.
2) dUDP <=> dUTP. Reaction R02331 (ndk), as in step 8 of module M00053.
3) dUTP => dUMP. dUTP + H2O <=> dUMP + Diphosphate (R02100, EC 3.6.1.23). Catalysed by dUTP diphosphatase: dut (OG979_30435).
4) dUMP => dTMP. dUMP + 5,10-Methylenetetrahydrofolate <=> Dihydrofolate + dTMP (R02101, EC 2.1.1.45). Catalysed by thymidylate synthase: OG979_07360. Alternatively: 5,10-Methylenetetrahydrofolate + dUMP + NADPH + H+ <=> Tetrahydrofolate + dTMP + NADP+ (R06613, EC 2.1.1.148). Catalysed by thymidylate synthase (FAD): thyX (OG979_40285).
5) dTMP => dTDP. ATP + dTMP <=> ADP + dTDP (R02094, EC 2.7.4.9). Catalysed by dTMP kinase: tmk (OG979_21060).
6) dTDP <=> dTTP. ATP + dTDP <=> ADP + dTTP (R02093, EC 2.7.4.6). Catalysed by nucleoside-diphosphate kinase: ndk.

[Guanine ribonucleotide biosynthesis, IMP => GDP,GTP (module M00050, complete in this genome)]
1) IMP => Xanthosine 5'-phosphate. IMP + NAD+ + H2O <=> Xanthosine 5'-phosphate + NADH + H+ (R01130, EC 1.1.1.205). Catalysed by IMP dehydrogenase: guaB (OG979_23095), OG979_23100.
2) Xanthosine 5'-phosphate => GMP. ATP + Xanthosine 5'-phosphate + Ammonia <=> AMP + Diphosphate + GMP (R01230, EC 6.3.5.2). Catalysed by GMP synthase (glutamine-hydrolysing): guaA (OG979_23140). Alternatively: ATP + Xanthosine 5'-phosphate + L-Glutamine + H2O <=> AMP + Diphosphate + GMP + L-Glutamate (R01231, EC 6.3.5.2). Catalysed by GMP synthase (glutamine-hydrolysing): guaA.
3) GMP <=> GDP. ATP + GMP <=> ADP + GDP (R00332, EC 2.7.4.8). Catalysed by guanylate kinase: gmk (OG979_04300).
4) GDP <=> GTP. ATP + GDP <=> ADP + GTP (R00330, EC 2.7.4.6). Catalysed by nucleoside-diphosphate kinase: ndk.

[Pyrimidine ribonucleotide biosynthesis, UMP => UDP/UTP,CDP/CTP (module M00052, complete in this genome)]
1) UMP <=> UDP. ATP + UMP <=> ADP + UDP (R00158, EC 2.7.4.22). Catalysed by uridylate kinase: pyrH (OG979_06730).
2) UDP <=> UTP. ATP + UDP <=> ADP + UTP (R00156, EC 2.7.4.6). Catalysed by nucleoside-diphosphate kinase: ndk.
3) UTP => CTP. ATP + UTP + Ammonia <=> ADP + Orthophosphate + CTP (R00571, EC 6.3.4.2). Catalysed by CTP synthase: OG979_03255. Alternatively: ATP + UTP + L-Glutamine + H2O <=> ADP + Orthophosphate + CTP + L-Glutamate (R00573, EC 6.3.4.2). Catalysed by CTP synthase: OG979_03255.
4) CTP <=> CDP. ATP + CDP <=> ADP + CTP (R00570, EC 2.7.4.6). Catalysed by nucleoside-diphosphate kinase: ndk.

[Adenine ribonucleotide degradation, AMP => Urate (module M00958, complete in this genome)]
1) AMP => IMP. Reaction R00181. No gene is listed for this step.
2) IMP => Inosine. IMP + H2O <=> Inosine + Orthophosphate (R01126, EC 3.1.3.5). Catalysed by 5'-nucleotidase: OG979_13670; 5'-nucleotidase: OG979_38440.
3) From the substrate of step 1: AMP => Adenosine. AMP + H2O <=> Adenosine + Orthophosphate (R00183, EC 3.1.3.5). Catalysed by 5'-nucleotidase: OG979_13670; 5'-nucleotidase: OG979_38440.
4) Adenosine => Inosine. Adenosine + H2O <=> Inosine + Ammonia (R01560, EC 3.5.4.4). Catalysed by adenosine deaminase: add (OG979_21605), OG979_22445, OG979_23565; purine-nucleoside/S-methyl-5'-thioadenosine phosphorylase / adenosine deaminase: pgeF (OG979_03835).
5) Inosine <=> Hypoxanthine. Inosine + Orthophosphate <=> Hypoxanthine + alpha-D-Ribose 1-phosphate (R01863, EC 2.4.2.1). Catalysed by purine-nucleoside phosphorylase: OG979_23580; purine-nucleoside/S-methyl-5'-thioadenosine phosphorylase / adenosine deaminase: pgeF.
6) Hypoxanthine => Xanthine. Hypoxanthine + NAD+ + H2O <=> Xanthine + NADH + H+ (R01768, EC 1.17.1.4). Catalysed by xanthine dehydrogenase molybdenum-binding subunit: OG979_00805; xanthine dehydrogenase YagR molybdenum-binding subunit: OG979_17925, OG979_26355; xanthine dehydrogenase YagS FAD-binding subunit: OG979_17930, OG979_26350; xanthine dehydrogenase YagT iron-sulfur-binding subunit: OG979_17935, OG979_26345.
7) Xanthine => Urate. Xanthine + NAD+ + H2O <=> Urate + NADH + H+ (R02103, EC 1.17.1.4). Catalysed by xanthine dehydrogenase molybdenum-binding subunit: OG979_00805; xanthine dehydrogenase YagR molybdenum-binding subunit: OG979_17925, OG979_26355; xanthine dehydrogenase YagS FAD-binding subunit: OG979_17930, OG979_26350; xanthine dehydrogenase YagT iron-sulfur-binding subunit: OG979_17935, OG979_26345.

[Adenine ribonucleotide biosynthesis, IMP => ADP,ATP (module M00049, complete in this genome)]
1) IMP => N6-(1,2-Dicarboxyethyl)-AMP. GTP + IMP + L-Aspartate <=> GDP + Orthophosphate + N6-(1,2-Dicarboxyethyl)-AMP (R01135, EC 6.3.4.4). Catalysed by adenylosuccinate synthase: OG979_05185, OG979_16840.
2) N6-(1,2-Dicarboxyethyl)-AMP => AMP. N6-(1,2-Dicarboxyethyl)-AMP <=> Fumarate + AMP (R01083, EC 4.3.2.2). Catalysed by adenylosuccinate lyase: purB (OG979_16865).
3) AMP <=> ADP. ATP + AMP <=> 2 ADP (R00127, EC 2.7.4.3). Catalysed by adenylate kinase: OG979_22825, OG979_40155.
4) ADP <=> ATP. ATP + NDP <=> ADP + Nucleoside triphosphate (R00331, EC 2.7.4.6). Catalysed by nucleoside-diphosphate kinase: ndk.

[Guanine ribonucleotide degradation, GMP => Urate (module M00959, partly present)]
1) GMP => Guanosine. GMP + H2O <=> Guanosine + Orthophosphate (R01227, EC 3.1.3.5). Catalysed by 5'-nucleotidase: OG979_13670; 5'-nucleotidase: OG979_38440.
2) Guanosine <=> Guanine. Guanosine + Orthophosphate <=> Guanine + alpha-D-Ribose 1-phosphate (R02147, EC 2.4.2.1). Catalysed by purine-nucleoside phosphorylase: OG979_23580; purine-nucleoside/S-methyl-5'-thioadenosine phosphorylase / adenosine deaminase: pgeF.
3) Guanine => Xanthine. Reaction R01676. No gene is listed for this step.
4) Xanthine => Urate. Reaction R02103 (OG979_00805, OG979_17925, OG979_26355, OG979_17930, OG979_26350, OG979_17935, OG979_26345), as in step 7 of module M00958.

[Further reactions]
  Adenine <=> AMP. AMP + Diphosphate <=> Adenine + 5-Phospho-alpha-D-ribose 1-diphosphate (R00190, EC 2.4.2.7). Catalysed by adenine phosphoribosyltransferase: OG979_41760.
  Hypoxanthine => IMP. IMP + Diphosphate <=> Hypoxanthine + 5-Phospho-alpha-D-ribose 1-diphosphate (R01132, EC 2.4.2.8). Catalysed by hypoxanthine phosphoribosyltransferase: hpt (OG979_21430).
  GMP => IMP. IMP + Ammonia + NADP+ <=> GMP + NADPH + H+ (R01134, EC 1.7.1.7). Catalysed by GMP reductase: OG979_41475.
  dGTP => Deoxyguanosine. dGTP + H2O <=> Deoxyguanosine + Triphosphate (R01856, EC 3.1.5.1). Catalysed by dGTPase: OG979_05490.
  dGMP => Deoxyguanosine. dGMP + H2O <=> Deoxyguanosine + Orthophosphate (R01968, EC 3.1.3.5). Catalysed by 5'-nucleotidase: OG979_13670; 5'-nucleotidase: OG979_38440.
  Deoxyguanosine <=> Guanine. Deoxyguanosine + Orthophosphate <=> Guanine + 2-Deoxy-D-ribose 1-phosphate (R01969, EC 2.4.2.1). Catalysed by purine-nucleoside phosphorylase: OG979_23580.
  Guanine => GMP. GMP + Diphosphate <=> Guanine + 5-Phospho-alpha-D-ribose 1-diphosphate (R01229, EC 2.4.2.8). Catalysed by hypoxanthine phosphoribosyltransferase: hpt.
  dGMP <=> dGDP. ATP + dGMP <=> ADP + dGDP (R02090, EC 2.7.4.8). Catalysed by guanylate kinase: gmk.
  Uracil => UMP. UMP + Diphosphate <=> Uracil + 5-Phospho-alpha-D-ribose 1-diphosphate (R00966, EC 2.4.2.9). Catalysed by uracil phosphoribosyltransferase: upp (OG979_18795); pyrimidine operon attenuation protein / uracil phosphoribosyltransferase: pyrR (OG979_04345).
  UMP => Uridine. UMP + H2O <=> Uridine + Orthophosphate (R00963, EC 3.1.3.5). Catalysed by 5'-nucleotidase: OG979_13670; 5'-nucleotidase: OG979_38440.
  CMP => Cytidine. CMP + H2O <=> Cytidine + Orthophosphate (R00511, EC 3.1.3.5). Catalysed by 5'-nucleotidase: OG979_13670; 5'-nucleotidase: OG979_38440.
  CMP <=> CDP. ATP + CMP <=> ADP + CDP (R00512, EC 2.7.4.25). Catalysed by CMP/dCMP kinase: cmk (OG979_03205).
  Cytidine => Uridine. Cytidine + H2O <=> Uridine + Ammonia (R01878, EC 3.5.4.5). Catalysed by cytidine deaminase: OG979_18835, OG979_23525.
  dUMP => dUDP. ATP + dUMP <=> ADP + dUDP (R02098, EC 2.7.4.9). Catalysed by dTMP kinase: tmk.
  dUMP => Deoxyuridine. dUMP + H2O <=> Deoxyuridine + Orthophosphate (R02102, EC 3.1.3.5). Catalysed by 5'-nucleotidase: OG979_13670; 5'-nucleotidase: OG979_38440.
  dCMP => Deoxycytidine. dCMP + H2O <=> Deoxycytidine + Orthophosphate (R01664, EC 3.1.3.5). Catalysed by 5'-nucleotidase: OG979_13670; 5'-nucleotidase: OG979_38440.
  dCMP <=> dCDP. ATP + dCMP <=> ADP + dCDP (R01665, EC 2.7.4.25). Catalysed by CMP/dCMP kinase: cmk.
  Deoxycytidine => Deoxyuridine. Deoxycytidine + H2O <=> Deoxyuridine + Ammonia (R02485, EC 3.5.4.5). Catalysed by cytidine deaminase: OG979_18835, OG979_23525.
  dCTP => dUTP. dCTP + H2O <=> dUTP + Ammonia (R02325, EC 3.5.4.13). Catalysed by dCTP deaminase: dcd (OG979_16605).
  dTMP => Thymidine. dTMP + H2O <=> Thymidine + Orthophosphate (R01569, EC 3.1.3.5). Catalysed by 5'-nucleotidase: OG979_13670; 5'-nucleotidase: OG979_38440.
  Thymidine <=> Thymine. Thymidine + Orthophosphate <=> Thymine + 2-Deoxy-D-ribose 1-phosphate (R01570, EC 2.4.2.4). Catalysed by thymidine phosphorylase: OG979_23530.
  Adenosine <=> AMP. ATP + Adenosine <=> ADP + AMP (R00185, EC 2.7.1.20). Catalysed by adenosine kinase: OG979_04765.
  Adenosine <=> Adenine. Adenosine + Orthophosphate <=> Adenine + alpha-D-Ribose 1-phosphate (R01561, EC 2.4.2.1). Catalysed by purine-nucleoside phosphorylase: OG979_23580; purine-nucleoside/S-methyl-5'-thioadenosine phosphorylase / adenosine deaminase: pgeF.
  Xanthine => Xanthosine 5'-phosphate. Xanthosine 5'-phosphate + Diphosphate <=> Xanthine + 5-Phospho-alpha-D-ribose 1-diphosphate (R02142, EC 2.4.2.8). Catalysed by hypoxanthine phosphoribosyltransferase: hpt.
  Xanthosine 5'-phosphate => Xanthosine. Xanthosine 5'-phosphate + H2O <=> Xanthosine + Orthophosphate (R02719, EC 3.1.3.5). Catalysed by 5'-nucleotidase: OG979_13670; 5'-nucleotidase: OG979_38440.
  Xanthosine <=> Xanthine. Xanthosine + Orthophosphate <=> Xanthine + alpha-D-Ribose 1-phosphate (R02297, EC 2.4.2.1). Catalysed by purine-nucleoside phosphorylase: OG979_23580.
  XTP => Xanthosine 5'-phosphate. XTP + H2O <=> Xanthosine 5'-phosphate + Diphosphate (R02720, EC 3.6.1.66). Catalysed by XTP/dITP diphosphohydrolase: rdgB (OG979_25665).
  dIDP <=> dITP. ATP + dIDP <=> ADP + dITP (R03530, EC 2.7.4.6). Catalysed by nucleoside-diphosphate kinase: ndk.
  dITP => 2'-Deoxyinosine 5'-phosphate. dITP + H2O <=> 2'-Deoxyinosine 5'-phosphate + Diphosphate (R03531, EC 3.6.1.66). Catalysed by XTP/dITP diphosphohydrolase: rdgB.
  2'-Deoxyinosine 5'-phosphate => Deoxyinosine. 2'-Deoxyinosine 5'-phosphate + H2O <=> Deoxyinosine + Orthophosphate (R12958, EC 3.1.3.5). Catalysed by 5'-nucleotidase: OG979_13670; 5'-nucleotidase: OG979_38440.
  Deoxyinosine <=> Hypoxanthine. Deoxyinosine + Orthophosphate <=> Hypoxanthine + 2-Deoxy-D-ribose 1-phosphate (R02748, EC 2.4.2.1). Catalysed by purine-nucleoside phosphorylase: OG979_23580.
  IDP <=> ITP. ATP + IDP <=> ADP + ITP (R00722, EC 2.7.4.6). Catalysed by nucleoside-diphosphate kinase: ndk.
  dAMP <=> dADP. ATP + dAMP <=> ADP + dADP (R01547, EC 2.7.4.3). Catalysed by adenylate kinase: OG979_22825, OG979_40155.
  dAMP => Deoxyadenosine. dAMP + H2O <=> Deoxyadenosine + Orthophosphate (R02088, EC 3.1.3.5). Catalysed by 5'-nucleotidase: OG979_13670; 5'-nucleotidase: OG979_38440.
  Deoxyadenosine => Deoxyinosine. Deoxyadenosine + H2O <=> Deoxyinosine + Ammonia (R02556, EC 3.5.4.4). Catalysed by adenosine deaminase: add, OG979_22445, OG979_23565.
  Deoxyadenosine <=> Adenine. Deoxyadenosine + Orthophosphate <=> Adenine + 2-Deoxy-D-ribose 1-phosphate (R02557, EC 2.4.2.1). Catalysed by purine-nucleoside phosphorylase: OG979_23580.

[Modules complete in this genome]
  Adenine ribonucleotide biosynthesis, IMP => ADP,ATP (M00049)
  Guanine ribonucleotide biosynthesis, IMP => GDP,GTP (M00050)
  Pyrimidine ribonucleotide biosynthesis, UMP => UDP/UTP,CDP/CTP (M00052)
  Deoxyribonucleotide biosynthesis, ADP/GDP/CDP/UDP => dATP/dGTP/dCTP/dUTP (M00053)
  Pyrimidine deoxyribonucleotide biosynthesis, UDP => dTTP (M00938)
  Adenine ribonucleotide degradation, AMP => Urate (M00958)
